One subsystem of agita_genomic (mishakula-group/Dechloromonas_agitata_GSM), a genome-scale metabolic model of an organism or community that the file does not name: 6 reactions and 6 genes.
The model file names no subsystems; reactions are grouped by the subsystem or pathway that their identifiers have in BiGG, VMH, KEGG or MetaCyc, so a group may be only a fragment of its pathway.

reaction | equation | compartment | EC | gene rule | PMID
Triphosphate phosphohydrolase | H2O0 [agitata_c] + Triphosphate0 [agitata_c] + 0.01 agitata_PPA2_agitata_c upper bound [fraction_reaction] -> H+0 [agitata_c] + Phosphate0 [agitata_c] + PPi0 [agitata_c] | several | 3.6.1.1 | agitata_NZ_KI912532_1_3298490_3297954 | -
isocitrate glyoxylate-lyase (succinate-forming) | Isocitrate0 [agitata_c] + 0.01 agitata_ICL_agitata_c upper bound [fraction_reaction] <-> Glyoxalate0 [agitata_c] + Succinate0 [agitata_c] + 0.01 agitata_ICL_agitata_c lower bound [fraction_reaction] | several | 4.1.3.1 | agitata_NZ_KI912532_1_3467002_3468306 | -
acetyl-CoA:glyoxylate C-acetyltransferase (thioester-hydrolysing, carboxymethyl-forming) | Acetyl-CoA0 [agitata_c] + Glyoxalate0 [agitata_c] + H2O0 [agitata_c] + 0.01 agitata_MALS_agitata_c lower bound [fraction_reaction] -> CoA0 [agitata_c] + H+0 [agitata_c] + L-Malate0 [agitata_c] | several | 2.3.3.9, 4.1.3.2 | agitata_NZ_KI912532_1_3469975_3471546 | -
(S)-malate:NAD+ oxidoreductase (decarboxylating) | L-Malate0 + NAD0 -> CO20 + NADH0 + Pyruvate0 | agitata_c | 1.1.1.38 | agitata_NZ_KI912532_1_1171685_1172851 or agitata_NZ_KI912532_1_247494_246328 | - Closed in the default model.
ATP:oxaloacetate carboxy-lyase (transphosphorylating;phosphoenolpyruvate-forming) | ATP0 [agitata_c] + Oxaloacetate0 [agitata_c] + 0.01 agitata_PPCK_agitata_c upper bound [fraction_reaction] <-> ADP0 [agitata_c] + CO20 [agitata_c] + Phosphoenolpyruvate0 [agitata_c] + 0.01 agitata_PPCK_agitata_c lower bound [fraction_reaction] | several | 4.1.1.49 | - | -
phosphate:oxaloacetate carboxy-lyase (adding phosphate;phosphoenolpyruvate-forming) | CO20 [agitata_c] + H2O0 [agitata_c] + Phosphoenolpyruvate0 [agitata_c] + 0.01 agitata_PPC_agitata_c lower bound [fraction_reaction] -> H+0 [agitata_c] + Oxaloacetate0 [agitata_c] + Phosphate0 [agitata_c] | several | 4.1.1.31 | agitata_NZ_KI912532_1_2830554_2833274 | -

Subsystem: Anaplerotic Reactions